One subsystem of 36809.583 (emmamglass/ProbioticsAndWomensHealth), a genome-scale metabolic model of Mycobacteroides abscessus: 3 reactions and 10 genes.
The model file names no subsystems; reactions are grouped by the subsystem or pathway that their identifiers have in BiGG, VMH, KEGG or MetaCyc, so a group may be only a fragment of its pathway.
The model names genes by KEGG entries, such as mab:MAB_2024. These are probably homologs, not this organism's own genes.

- Acrylamide + H2O → Acrylate + NH3 in the cytosol. Acrylamidase (EC 3.5.1.4), encoded by mab:MAB_2024 or mab:MAB_1674c or lagg:B0E33_10030 or mmv:MYCMA_1155 or mab:MAB_0724c or mvq:MYVA_1393.
- Acetyl-CoA + Acrylate ⇌ Acetate + Acrylyl-CoA in the cytosol. rxn03799 (EC 2.8.3.12), encoded by mmv:MYCMA_12600 or ssan:NX02_14745.
- 2-Hydroxy-6-oxoocta-2,4,7-trienoate + H2O → Oxopent-4-enoate + H+ + Acrylate in the cytosol. 2-Hydroxy-6-oxoocta-2,4,7-trienoate formylhydrolase (EC 3.7.1.9), encoded by fla:SY85_23985 or asj:AsACE_CH00356.

Subsystem: Styrene degradation